# Microbial metabolism in diverse environments - Sphingomonas radiodurans (part 1 of 2)
KEGG pathway srad01120
Organism: Sphingomonas radiodurans (Prokaryotes > Bacteria > Alphaproteobacteria > Sphingomonas)
Genes are placed on KEGG's reference pathway by orthology. The organism may not use every step.
Class: Pathway map

[Pentose phosphate pathway (Pentose phosphate cycle) (module M00004, complete in this genome)]
1) beta-D-Glucose 6-phosphate <=> D-Glucono-1,5-lactone 6-phosphate. beta-D-Glucose 6-phosphate + NADP+ <=> D-Glucono-1,5-lactone 6-phosphate + NADPH + H+ (R02736, EC 1.1.1.363, 1.1.1.49). Catalysed by glucose-6-phosphate 1-dehydrogenase: zwf (LLW23_16725). Alternatively: beta-D-Glucose 6-phosphate + NAD+ <=> D-Glucono-1,5-lactone 6-phosphate + NADH + H+ (R10907, EC 1.1.1.363). Catalysed by glucose-6-phosphate 1-dehydrogenase: zwf.
2) D-Glucono-1,5-lactone 6-phosphate <=> 6-Phospho-D-gluconate. D-Glucono-1,5-lactone 6-phosphate + H2O <=> 6-Phospho-D-gluconate (R02035, EC 3.1.1.31). Catalysed by 6-phosphogluconolactonase: pgl (LLW23_16720).
3) 6-Phospho-D-gluconate <=> D-Ribulose 5-phosphate. 6-Phospho-D-gluconate + NADP+ <=> D-Ribulose 5-phosphate + CO2 + NADPH + H+ (R01528, EC 1.1.1.44). Catalysed by 6-phosphogluconate dehydrogenase: gnd (LLW23_14245). Alternatively: 6-Phospho-D-gluconate + NAD+ <=> D-Ribulose 5-phosphate + CO2 + NADH + H+ (R10221, EC 1.1.1.343). Catalysed by 6-phosphogluconate dehydrogenase: gnd.
4) D-Ribulose 5-phosphate <=> D-Xylulose 5-phosphate (R01529, EC 5.1.3.1). Catalysed by ribulose-phosphate 3-epimerase: rpe (LLW23_10035).
5) From the product of step 3: D-Ribulose 5-phosphate <=> D-Ribose 5-phosphate. D-Ribose 5-phosphate <=> D-Ribulose 5-phosphate (R01056, EC 5.3.1.6). Catalysed by ribose 5-phosphate isomerase A: rpiA (LLW23_14225); ribose 5-phosphate isomerase B: rpiB (LLW23_06525).
6) D-Ribose 5-phosphate + D-Xylulose 5-phosphate <=> Sedoheptulose 7-phosphate + D-Glyceraldehyde 3-phosphate. Sedoheptulose 7-phosphate + D-Glyceraldehyde 3-phosphate <=> D-Ribose 5-phosphate + D-Xylulose 5-phosphate (R01641, EC 2.2.1.1). Catalysed by transketolase: tkt (LLW23_14235).
7) Sedoheptulose 7-phosphate + D-Glyceraldehyde 3-phosphate <=> D-Erythrose 4-phosphate + D-Fructose 6-phosphate (R08575, EC 2.2.1.2). Catalysed by transaldolase: tal (LLW23_14240).
8) D-Erythrose 4-phosphate + D-Xylulose 5-phosphate <=> D-Fructose 6-phosphate + D-Glyceraldehyde 3-phosphate. D-Fructose 6-phosphate + D-Glyceraldehyde 3-phosphate <=> D-Erythrose 4-phosphate + D-Xylulose 5-phosphate (R01067, EC 2.2.1.1). Catalysed by transketolase: tkt.
9) D-Fructose 6-phosphate <=> alpha-D-Glucose 6-phosphate. alpha-D-Glucose 6-phosphate <=> D-Fructose 6-phosphate (R13199, EC 5.3.1.9). Catalysed by glucose-6-phosphate isomerase: pgi (LLW23_15555).
10) alpha-D-Glucose 6-phosphate <=> beta-D-Glucose 6-phosphate (R02739, EC 5.3.1.9). Catalysed by glucose-6-phosphate isomerase: pgi.

[Entner-Doudoroff pathway, glucose-6P => glyceraldehyde-3P + pyruvate (module M00008, complete in this genome)]
1) beta-D-Glucose 6-phosphate <=> D-Glucono-1,5-lactone 6-phosphate. Reaction R02736 (zwf), as in step 1 of module M00004.
2) D-Glucono-1,5-lactone 6-phosphate <=> 6-Phospho-D-gluconate. Reaction R02035 (pgl), as in step 2 of module M00004.
3) 6-Phospho-D-gluconate <=> 2-Dehydro-3-deoxy-6-phospho-D-gluconate. 6-Phospho-D-gluconate <=> 2-Dehydro-3-deoxy-6-phospho-D-gluconate + H2O (R02036, EC 4.2.1.12). Catalysed by phosphogluconate dehydratase: edd (LLW23_16715).
4) 2-Dehydro-3-deoxy-6-phospho-D-gluconate <=> D-Glyceraldehyde 3-phosphate + Pyruvate (R05605, EC 4.1.2.14). Catalysed by 2-dehydro-3-deoxyphosphogluconate aldolase / (4S)-4-hydroxy-2-oxoglutarate aldolase: eda (LLW23_16705).

[CAM (Crassulacean acid metabolism), dark (module M00168, complete in this genome)]
1) Phosphoenolpyruvate + CO2 <=> Oxaloacetate. Orthophosphate + Oxaloacetate <=> H2O + Phosphoenolpyruvate + CO2 (R00345, EC 4.1.1.31). Catalysed by phosphoenolpyruvate carboxylase: ppc (LLW23_06080).
2) Oxaloacetate <=> (S)-Malate. (S)-Malate + NAD+ <=> Oxaloacetate + NADH + H+ (R00342, EC 1.1.1.37). Catalysed by malate dehydrogenase: mdh (LLW23_15020).

[CAM (Crassulacean acid metabolism), light (module M00169, complete in this genome)]
1) (S)-Malate <=> Pyruvate + CO2. (S)-Malate + NADP+ <=> Pyruvate + CO2 + NADPH + H+ (R00216, EC 1.1.1.40). Catalysed by malate dehydrogenase (oxaloacetate-decarboxylating)(NADP+): LLW23_10985.
2) Pyruvate <=> Phosphoenolpyruvate. ATP + Pyruvate + Orthophosphate <=> AMP + Phosphoenolpyruvate + Diphosphate (R00206, EC 2.7.9.1). Catalysed by pyruvate, orthophosphate dikinase: ppdK (LLW23_01240).

[3-Hydroxypropionate bi-cycle (module M00376, partly present)]
1) Acetyl-CoA <=> Malonyl-CoA. ATP + Acetyl-CoA + HCO3- <=> ADP + Orthophosphate + Malonyl-CoA (R00742, EC 6.4.1.2). Catalysed by acetyl-CoA carboxylase, biotin carboxylase subunit: accC (LLW23_16305); acetyl-CoA carboxylase carboxyl transferase subunit alpha: LLW23_04760, LLW23_05795; acetyl-CoA carboxylase carboxyl transferase subunit beta: accD (LLW23_01020); acetyl-CoA carboxylase biotin carboxyl carrier protein: accB (LLW23_16310).
2) Malonyl-CoA <=> 3-Oxopropanoate. 3-Oxopropanoate + CoA + NADP+ <=> Malonyl-CoA + NADPH + H+ (R00740, EC 1.2.1.75). Catalysed by malonyl-CoA reductase / 3-hydroxypropionate dehydrogenase (NADP+): LLW23_04765.
3) 3-Oxopropanoate <=> 3-Hydroxypropanoate. 3-Hydroxypropanoate + NADP+ <=> 3-Oxopropanoate + NADPH + H+ (R09289, EC 1.1.1.298). Catalysed by malonyl-CoA reductase / 3-hydroxypropionate dehydrogenase (NADP+): LLW23_04765.
4) 3-Hydroxypropanoate <=> 3-Hydroxypropionyl-CoA. 3-Hydroxypropionyl-CoA + Diphosphate + AMP <=> 3-Hydroxypropanoate + CoA + ATP (R09286, EC 6.2.1.36). Catalysed by acrylyl-CoA reductase (NADPH) / 3-hydroxypropionyl-CoA dehydratase / 3-hydroxypropionyl-CoA synthetase: LLW23_04770.
5) 3-Hydroxypropionyl-CoA <=> Propenoyl-CoA. 3-Hydroxypropionyl-CoA <=> Propenoyl-CoA + H2O (R03045, EC 4.2.1.116, 4.2.1.17). Catalysed by enoyl-CoA hydratase: LLW23_15795; acrylyl-CoA reductase (NADPH) / 3-hydroxypropionyl-CoA dehydratase / 3-hydroxypropionyl-CoA synthetase: LLW23_04770.
6) Propenoyl-CoA <=> Propanoyl-CoA. Propanoyl-CoA + NADP+ <=> Propenoyl-CoA + NADPH + H+ (R00919, EC 1.3.1.84). Catalysed by acrylyl-CoA reductase (NADPH) / 3-hydroxypropionyl-CoA dehydratase / 3-hydroxypropionyl-CoA synthetase: LLW23_04770.
7) Propanoyl-CoA <=> (S)-Methylmalonyl-CoA. ATP + Propanoyl-CoA + HCO3- <=> ADP + Orthophosphate + (S)-Methylmalonyl-CoA (R01859, EC 6.4.1.3). Catalysed by propionyl-CoA carboxylase alpha subunit: LLW23_06320; propionyl-CoA carboxylase beta subunit: LLW23_06355.
8) (S)-Methylmalonyl-CoA <=> (R)-Methylmalonyl-CoA. (R)-Methylmalonyl-CoA <=> (S)-Methylmalonyl-CoA (R02765, EC 5.1.99.1). Catalysed by methylmalonyl-CoA/ethylmalonyl-CoA epimerase: mce (LLW23_06345).
9) (R)-Methylmalonyl-CoA <=> Succinyl-CoA (R00833, EC 5.4.99.2). Catalysed by methylmalonyl-CoA mutase: scpA (LLW23_06335).
10) Succinyl-CoA <=> Succinate. Reaction R00406. No gene is listed for this step.
11) Succinate <=> Fumarate. Quinone + Succinate <=> Hydroquinone + Fumarate (R02164, EC 1.3.5.1). Catalysed by succinate dehydrogenase flavoprotein subunit: sdhA (LLW23_15065); succinate dehydrogenase iron-sulfur subunit: LLW23_15035; succinate dehydrogenase cytochrome b subunit: sdhC (LLW23_15075); succinate dehydrogenase membrane anchor subunit: sdhD (LLW23_15070).
12) Fumarate <=> (S)-Malate. (S)-Malate <=> Fumarate + H2O (R01082, EC 4.2.1.2). Catalysed by fumarate hydratase, class I: LLW23_15350; fumarate hydratase, class II: fumC (LLW23_01890).
13) (S)-Malate <=> L-Malyl-CoA. Reaction R00406. No gene is listed for this step.
14) L-Malyl-CoA <=> Acetyl-CoA + Glyoxylate. Reaction R00473. No gene is listed for this step.
15) From the product of step 6: Propanoyl-CoA <=> L-erythro-3-Methylmalyl-CoA. Reaction R00934. No gene is listed for this step.
16) L-erythro-3-Methylmalyl-CoA <=> 2-Methylfumaryl-CoA. Reaction R05076. No gene is listed for this step.
17) 2-Methylfumaryl-CoA <=> 3-Methylfumaryl-CoA (R09283, EC 5.4.1.3). Catalysed by 2-methylfumaryl-CoA isomerase: LLW23_12465.
18) 3-Methylfumaryl-CoA <=> (3S)-Citramalyl-CoA. 3-Methylfumaryl-CoA + H2O <=> (3S)-Citramalyl-CoA (R09282, EC 4.2.1.153). Catalysed by 3-methylfumaryl-CoA hydratase: LLW23_04525.
19) (3S)-Citramalyl-CoA <=> Acetyl-CoA + Pyruvate. Reaction R00237. No gene is listed for this step.

[Reductive pentose phosphate cycle (Calvin cycle) (module M00165, partly present)]
1) CO2 + D-Ribulose 1,5-bisphosphate <=> 3-Phospho-D-glycerate. Reaction R00024. No gene is listed for this step.
2) 3-Phospho-D-glycerate <=> 3-Phospho-D-glyceroyl phosphate. ATP + 3-Phospho-D-glycerate <=> ADP + 3-Phospho-D-glyceroyl phosphate (R01512, EC 2.7.2.3). Catalysed by phosphoglycerate kinase: LLW23_16845.
3) 3-Phospho-D-glyceroyl phosphate <=> D-Glyceraldehyde 3-phosphate. D-Glyceraldehyde 3-phosphate + Orthophosphate + NAD+ <=> 3-Phospho-D-glyceroyl phosphate + NADH + H+ (R01061, EC 1.2.1.12). Catalysed by glyceraldehyde 3-phosphate dehydrogenase (phosphorylating): gap (LLW23_16835).
4) D-Glyceraldehyde 3-phosphate <=> Glycerone phosphate (R01015, EC 5.3.1.1). Catalysed by triosephosphate isomerase (TIM): tpiA (LLW23_15870).
5) D-Glyceraldehyde 3-phosphate + Glycerone phosphate <=> D-Fructose 1,6-bisphosphate. D-Fructose 1,6-bisphosphate <=> Glycerone phosphate + D-Glyceraldehyde 3-phosphate (R01068, EC 4.1.2.13). Catalysed by fructose-bisphosphate aldolase, class I: LLW23_17130.
6) D-Fructose 1,6-bisphosphate <=> D-Fructose 6-phosphate. D-Fructose 1,6-bisphosphate + H2O <=> D-Fructose 6-phosphate + Orthophosphate (R00762, EC 3.1.3.11). Catalysed by fructose-1,6-bisphosphatase II / sedoheptulose-1,7-bisphosphatase: glpX (LLW23_05940).
7) D-Fructose 6-phosphate + D-Glyceraldehyde 3-phosphate <=> D-Erythrose 4-phosphate + D-Xylulose 5-phosphate. Reaction R01067 (tkt), as in step 8 of module M00004.
8) D-Erythrose 4-phosphate + Glycerone phosphate <=> Sedoheptulose 1,7-bisphosphate. Sedoheptulose 1,7-bisphosphate <=> Glycerone phosphate + D-Erythrose 4-phosphate (R01829, EC 4.1.2.13). Catalysed by fructose-bisphosphate aldolase, class I: LLW23_17130.
9) From the product of step 7: D-Erythrose 4-phosphate + D-Fructose 6-phosphate <=> Sedoheptulose 7-phosphate + D-Glyceraldehyde 3-phosphate. Reaction R08575 (tal), as in step 7 of module M00004.
10) From the product of step 8: Sedoheptulose 1,7-bisphosphate <=> Sedoheptulose 7-phosphate. Sedoheptulose 1,7-bisphosphate + H2O <=> Sedoheptulose 7-phosphate + Orthophosphate (R01845, EC 3.1.3.11, 3.1.3.37). Catalysed by fructose-1,6-bisphosphatase II / sedoheptulose-1,7-bisphosphatase: glpX.
11) Sedoheptulose 7-phosphate + D-Glyceraldehyde 3-phosphate <=> D-Ribose 5-phosphate + D-Xylulose 5-phosphate. Reaction R01641 (tkt), as in step 6 of module M00004.
12) D-Ribose 5-phosphate <=> D-Ribulose 5-phosphate. Reaction R01056 (rpiA, rpiB), as in step 5 of module M00004.
13) From the product of step 11: D-Xylulose 5-phosphate <=> D-Ribulose 5-phosphate. Reaction R01529 (rpe), as in step 4 of module M00004.
14) D-Ribulose 5-phosphate <=> D-Ribulose 1,5-bisphosphate. Reaction R01523. No gene is listed for this step.

[Reductive citrate cycle (Arnon-Buchanan cycle) (module M00173, partly present)]
1) Acetyl-CoA <=> Pyruvate. Reaction R01196 or R10866. No gene is listed for this step.
2) Pyruvate <=> Phosphoenolpyruvate. Reaction R00206 (ppdK), as in step 2 of module M00169.
3) Phosphoenolpyruvate <=> Oxaloacetate. Reaction R00345 (ppc), as in step 1 of module M00168.
4) Oxaloacetate <=> (S)-Malate. Reaction R00342 (mdh), as in step 2 of module M00168.
5) (S)-Malate <=> Fumarate. Reaction R01082 (LLW23_15350, fumC), as in step 12 of module M00376.
6) Fumarate <=> Succinate. Reaction R02164 (sdhA, LLW23_15035, sdhC, sdhD), as in step 11 of module M00376.
7) Succinate <=> Succinyl-CoA. ATP + Succinate + CoA <=> ADP + Orthophosphate + Succinyl-CoA (R00405, EC 6.2.1.5). Catalysed by succinyl-CoA synthetase alpha subunit: sucD (LLW23_15015); succinyl-CoA synthetase beta subunit: sucC (LLW23_10440).
8) Succinyl-CoA <=> 2-Oxoglutarate. Reaction R01197. No gene is listed for this step.
9) 2-Oxoglutarate <=> Isocitrate. Isocitrate + NADP+ <=> 2-Oxoglutarate + CO2 + NADPH + H+ (R00267, EC 1.1.1.42). Catalysed by isocitrate dehydrogenase: LLW23_00245.
10) Isocitrate <=> cis-Aconitate. Isocitrate <=> cis-Aconitate + H2O (R01900, EC 4.2.1.3). Catalysed by aconitate hydratase: acnA (LLW23_03910).
11) cis-Aconitate <=> Citrate. Citrate <=> cis-Aconitate + H2O (R01325, EC 4.2.1.3). Catalysed by aconitate hydratase: acnA.
12) Citrate <=> (3S)-Citryl-CoA. Reaction R01322. No gene is listed for this step.
13) (3S)-Citryl-CoA <=> Oxaloacetate + Acetyl-CoA. Reaction R00354. No gene is listed for this step.

[Ethylmalonyl pathway (module M00373, partly present)]
1) Acetyl-CoA <=> Acetoacetyl-CoA. 2 Acetyl-CoA <=> CoA + Acetoacetyl-CoA (R00238, EC 2.3.1.9). Catalysed by acetyl-CoA C-acetyltransferase: LLW23_02010, LLW23_06510, LLW23_10305, LLW23_12460, LLW23_14210, LLW23_16865.
2) Acetoacetyl-CoA <=> (R)-3-Hydroxybutanoyl-CoA. (R)-3-Hydroxybutanoyl-CoA + NADP+ <=> Acetoacetyl-CoA + NADPH + H+ (R01977, EC 1.1.1.36). Catalysed by acetoacetyl-CoA reductase: phbB (LLW23_07255).
3) (R)-3-Hydroxybutanoyl-CoA <=> Crotonoyl-CoA. Reaction R03027. No gene is listed for this step.
4) Crotonoyl-CoA <=> (2S)-Ethylmalonyl-CoA. Reaction R09291. No gene is listed for this step.
5) (2S)-Ethylmalonyl-CoA <=> (2R)-Ethylmalonyl-CoA (R09979, EC 5.1.99.1). Catalysed by methylmalonyl-CoA/ethylmalonyl-CoA epimerase: mce.
6) (2R)-Ethylmalonyl-CoA <=> (2S)-Methylsuccinyl-CoA. Reaction R09292. No gene is listed for this step.
7) (2S)-Methylsuccinyl-CoA <=> 2-Methylfumaryl-CoA. (2S)-Methylsuccinyl-CoA + Electron-transferring flavoprotein <=> 2-Methylfumaryl-CoA + Reduced electron-transferring flavoprotein (R09293, EC 1.3.8.12). Catalysed by (2S)-methylsuccinyl-CoA dehydrogenase: LLW23_12455.
8) 2-Methylfumaryl-CoA <=> L-erythro-3-Methylmalyl-CoA. Reaction R05076. No gene is listed for this step.
9) L-erythro-3-Methylmalyl-CoA <=> Propanoyl-CoA + Glyoxylate. Reaction R00934. No gene is listed for this step.
10) Glyoxylate <=> L-Malyl-CoA. Reaction R00473. No gene is listed for this step.
11) L-Malyl-CoA <=> (S)-Malate. Reaction R10612. No gene is listed for this step.
12) From the product of step 9: Propanoyl-CoA <=> (S)-Methylmalonyl-CoA. Reaction R01859 (LLW23_06320, LLW23_06355), as in step 7 of module M00376.
13) (S)-Methylmalonyl-CoA <=> (R)-Methylmalonyl-CoA. Reaction R02765 (mce), as in step 8 of module M00376.
14) (R)-Methylmalonyl-CoA <=> Succinyl-CoA. Reaction R00833 (scpA), as in step 9 of module M00376.

[Assimilatory sulfate reduction, sulfate => H2S (module M00176, partly present)]
1) Sulfate <=> Adenylyl sulfate. ATP + Sulfate <=> Diphosphate + Adenylyl sulfate (R00529, EC 2.7.7.4). Catalysed by bifunctional enzyme CysN/CysC: cysN (LLW23_08420); sulfate adenylyltransferase subunit 2: cysD (LLW23_08415).
2) Adenylyl sulfate <=> 3'-Phosphoadenylyl sulfate. ATP + Adenylyl sulfate <=> ADP + 3'-Phosphoadenylyl sulfate (R00509, EC 2.7.1.25). Catalysed by bifunctional enzyme CysN/CysC: cysN.
3) 3'-Phosphoadenylyl sulfate <=> Sulfite. Thioredoxin + 3'-Phosphoadenylyl sulfate <=> Thioredoxin disulfide + Sulfite + Adenosine 3',5'-bisphosphate (R02021, EC 1.8.4.8). Catalysed by phosphoadenosine phosphosulfate reductase: LLW23_02830.
4) Sulfite <=> Hydrogen sulfide. Hydrogen sulfide + 3 NADP+ + 3 H2O <=> Sulfite + 3 NADPH + 3 H+ (R00858, EC 1.8.1.2). Catalysed by sulfite reductase (NADPH) hemoprotein beta-component: LLW23_02820.

[Dimethylsulfoniopropionate (DMSP) degradation, demethylation pathway, DMSP => methanethiol (module M00990, partly present)]
1) S,S-Dimethyl-beta-propiothetin <=> 3-(Methylthio)propanoate. Reaction R10333. No gene is listed for this step.
2) 3-(Methylthio)propanoate <=> 3-(Methylthio)propanoyl-CoA. ATP + 3-(Methylthio)propanoate + CoA <=> AMP + Diphosphate + 3-(Methylthio)propanoyl-CoA (R10820, EC 6.2.1.44). Catalysed by 3-(methylthio)propionyl---CoA ligase: LLW23_04600.
3) 3-(Methylthio)propanoyl-CoA <=> 3-(Methylthio)acryloyl-CoA. 3-(Methylthio)propanoyl-CoA + Acceptor <=> 3-(Methylthio)acryloyl-CoA + Reduced acceptor (R11130, EC 1.3.99.41). Catalysed by 3-(methylsulfanyl)propanoyl-CoA dehydrogenase: LLW23_04570, LLW23_14555.
4) 3-(Methylthio)acryloyl-CoA <=> Methanethiol + Acetaldehyde. Reaction R10936. No gene is listed for this step.

[Further reactions]
  Crotonoyl-CoA <=> (S)-3-Hydroxybutanoyl-CoA. (S)-3-Hydroxybutanoyl-CoA <=> Crotonoyl-CoA + H2O (R03026, EC 4.2.1.17). Catalysed by enoyl-CoA hydratase: LLW23_15795.
  (S)-3-Hydroxybutanoyl-CoA <=> Acetoacetyl-CoA. (S)-3-Hydroxybutanoyl-CoA + NAD+ <=> Acetoacetyl-CoA + NADH + H+ (R01975, EC 1.1.1.35). Catalysed by 3-hydroxyacyl-CoA dehydrogenase: LLW23_01065.
  2-Hydroxymuconate <=> gamma-Oxalocrotonate (R03966, EC 5.3.2.6). Catalysed by 4-oxalocrotonate tautomerase: LLW23_07670.
  2-Hydroxy-5-methyl-cis,cis-muconate <=> 2-Oxo-5-methyl-cis-muconate (R05389, EC 5.3.2.6). Catalysed by 4-oxalocrotonate tautomerase: LLW23_07670.
  Oxaloacetate + Acetyl-CoA <=> Citrate. Citrate + CoA <=> Acetyl-CoA + H2O + Oxaloacetate (R00351, EC 2.3.3.1). Catalysed by citrate synthase: LLW23_15610.
  Isocitrate <=> Oxalosuccinate. Isocitrate + NADP+ <=> Oxalosuccinate + NADPH + H+ (R01899, EC 1.1.1.42). Catalysed by isocitrate dehydrogenase: LLW23_00245.
  Oxalosuccinate <=> 2-Oxoglutarate. Oxalosuccinate <=> 2-Oxoglutarate + CO2 (R00268, EC 1.1.1.42). Catalysed by isocitrate dehydrogenase: LLW23_00245.
  2-Oxoglutarate <=> L-Glutamate. L-Glutamate + NADP+ + H2O <=> 2-Oxoglutarate + Ammonia + NADPH + H+ (R00248, EC 1.4.1.13). Catalysed by glutamate synthase (NADPH) large chain: gltB (LLW23_06470); glutamate synthase (NADPH) small chain: LLW23_06450.
  5-Oxopentanoate <=> Glutarate. 5-Oxopentanoate + NAD+ + H2O <=> Glutarate + NADH + H+ (R02401, EC 1.2.1.20). Catalysed by succinate-semialdehyde dehydrogenase / glutarate-semialdehyde dehydrogenase: LLW23_16190.
  Glutarate <=> Glutaryl-CoA. Glutarate + Succinyl-CoA <=> Glutaryl-CoA + Succinate (R13035, EC 2.8.3.-). Catalysed by glutaryl-CoA transferase: LLW23_14740.
  Glutaryl-CoA <=> Crotonoyl-CoA. Glutaryl-CoA + Electron-transferring flavoprotein <=> Crotonoyl-CoA + Reduced electron-transferring flavoprotein + CO2 (R02488, EC 1.3.8.6). Catalysed by glutaryl-CoA dehydrogenase: LLW23_14735.
  Glycine <=> L-Serine. 5,10-Methylenetetrahydrofolate + Glycine + H2O <=> Tetrahydrofolate + L-Serine (R00945, EC 2.1.2.1). Catalysed by glycine hydroxymethyltransferase: LLW23_06530.
  Hydroxypyruvate <=> D-Glycerate. D-Glycerate + NAD+ <=> Hydroxypyruvate + NADH + H+ (R01388, EC 1.1.1.26). Catalysed by glyoxylate reductase: LLW23_02760.
  2-Phospho-D-glycerate <=> Phosphoenolpyruvate. 2-Phospho-D-glycerate <=> Phosphoenolpyruvate + H2O (R00658, EC 4.2.1.11). Catalysed by enolase 1/2/3: eno (LLW23_03230).
  trans-Cinnamate <=> cis-3-(3-Carboxyethenyl)-3,5-cyclohexadiene-1,2-diol. trans-Cinnamate + Oxygen + NADH + H+ <=> cis-3-(3-Carboxyethenyl)-3,5-cyclohexadiene-1,2-diol + NAD+ (R06783, EC 1.14.12.19). Catalysed by 3-phenylpropionate/trans-cinnamate dioxygenase ferredoxin reductase component: LLW23_10240.
  4-Methylbenzyl alcohol <=> p-Tolualdehyde. 4-Methylbenzyl alcohol + NAD+ <=> p-Tolualdehyde + NADH + H+ (R05282, EC 1.1.1.90). Catalysed by aryl-alcohol dehydrogenase: LLW23_13440.
  2-Methylbenzyl alcohol <=> 2-Methylbenzaldehyde. 2-Methylbenzyl alcohol + NAD+ <=> 2-Methylbenzaldehyde + NADH + H+ (R05348, EC 1.1.1.90). Catalysed by aryl-alcohol dehydrogenase: LLW23_13440.
  3-Methylbenzyl alcohol <=> 3-Methylbenzaldehyde. 3-Methylbenzyl alcohol + NAD+ <=> 3-Methylbenzaldehyde + NADH + H+ (R05347, EC 1.1.1.90). Catalysed by aryl-alcohol dehydrogenase: LLW23_13440.
  2-(1,2-Epoxy-1,2-dihydrophenyl)acetyl-CoA <=> 2-Oxepin-2(3H)-ylideneacetyl-CoA (R09837, EC 5.3.3.18). Catalysed by 2-(1,2-epoxy-1,2-dihydrophenyl)acetyl-CoA isomerase: LLW23_06340.
  3-Oxo-5,6-dehydrosuberyl-CoA <=> 5-Carboxy-2-pentenoyl-CoA. 3-Oxo-5,6-dehydrosuberyl-CoA + CoA <=> 5-Carboxy-2-pentenoyl-CoA + Acetyl-CoA (R09839, EC 2.3.1.223). Catalysed by 2-(1,2-epoxy-1,2-dihydrophenyl)acetyl-CoA isomerase: LLW23_06340.
  5-Carboxy-2-pentenoyl-CoA <=> (3S)-3-Hydroxyadipyl-CoA. 5-Carboxy-2-pentenoyl-CoA + H2O <=> (3S)-3-Hydroxyadipyl-CoA (R06942, EC 4.2.1.17). Catalysed by enoyl-CoA hydratase: LLW23_15795.
  (3S)-3-Hydroxyadipyl-CoA <=> 3-Oxoadipyl-CoA. (3S)-3-Hydroxyadipyl-CoA + NAD+ <=> 3-Oxoadipyl-CoA + NADH + H+ (R06941, EC 1.1.1.157). Catalysed by 3-hydroxybutyryl-CoA dehydrogenase: LLW23_10315.
  Acetate <=> Acetyl phosphate. ATP + Acetate <=> ADP + Acetyl phosphate (R00315, EC 2.7.2.1). Catalysed by acetate kinase: LLW23_07070.
  Acetate <=> Acetyl-CoA. ATP + Acetate + CoA <=> AMP + Diphosphate + Acetyl-CoA (R00235, EC 6.2.1.1). Catalysed by acetyl-CoA synthetase: acs (LLW23_09905).
  Formate + Tetrahydrofolate <=> 10-Formyltetrahydrofolate. Tetrahydrofolate + Formate + ATP <=> ADP + Orthophosphate + 10-Formyltetrahydrofolate (R00943, EC 6.3.4.3). Catalysed by formate--tetrahydrofolate ligase: LLW23_04745.
  10-Formyltetrahydrofolate <=> 5,10-Methenyltetrahydrofolate. 5,10-Methenyltetrahydrofolate + H2O <=> 10-Formyltetrahydrofolate + H+ (R01655, EC 3.5.4.9). Catalysed by methylenetetrahydrofolate dehydrogenase (NADP+) / methenyltetrahydrofolate cyclohydrolase: folD (LLW23_09895).
  5,10-Methenyltetrahydrofolate <=> 5,10-Methylenetetrahydrofolate. 5,10-Methylenetetrahydrofolate + NADP+ <=> 5,10-Methenyltetrahydrofolate + NADPH (R01220, EC 1.5.1.5). Catalysed by methylenetetrahydrofolate dehydrogenase (NADP+) / methenyltetrahydrofolate cyclohydrolase: folD.
  5,10-Methylenetetrahydrofolate <=> 5-Methyltetrahydrofolate. 5-Methyltetrahydrofolate + NAD+ <=> 5,10-Methylenetetrahydrofolate + NADH + H+ (R07168, EC 1.5.1.54). Catalysed by methylenetetrahydrofolate reductase (NADH): metF (LLW23_04095).
  Maleamate <=> Maleic acid. Maleic acid + Ammonia <=> Maleamate + H2O (R03540, EC 3.5.1.107). Catalysed by maleamate amidohydrolase: LLW23_08000.
  (2R)-3-Sulfolactate <=> 3-Sulfopyruvate. (2R)-3-Sulfolactate + NAD+ <=> 3-Sulfopyruvate + NADH + H+ (R07136, EC 1.1.1.37). Catalysed by malate dehydrogenase: mdh.
  L-Aspartate <=> 4-Phospho-L-aspartate. ATP + L-Aspartate <=> ADP + 4-Phospho-L-aspartate (R00480, EC 2.7.2.4). Catalysed by aspartate kinase: LLW23_13290.
  4-Phospho-L-aspartate <=> L-Aspartate 4-semialdehyde. L-Aspartate 4-semialdehyde + Orthophosphate + NADP+ <=> 4-Phospho-L-aspartate + NADPH + H+ (R02291, EC 1.2.1.11). Catalysed by aspartate-semialdehyde dehydrogenase: LLW23_14425.
  3-Oxopropanoate <=> Acetyl-CoA. 3-Oxopropanoate + CoA + NAD+ <=> Acetyl-CoA + CO2 + NADH + H+ (R00705, EC 1.2.1.18, 1.2.1.27). Catalysed by malonate-semialdehyde dehydrogenase (acetylating) / methylmalonate-semialdehyde dehydrogenase: LLW23_15775.
  3-Oxopropanoate <=> Acetyl-CoA. 3-Oxopropanoate + CoA + NADP+ <=> Acetyl-CoA + CO2 + NADPH + H+ (R00706, EC 1.2.1.18). Catalysed by malonate-semialdehyde dehydrogenase (acetylating) / methylmalonate-semialdehyde dehydrogenase: LLW23_15775.
  Oxaloacetate <=> Phosphoenolpyruvate. ATP + Oxaloacetate <=> ADP + Phosphoenolpyruvate + CO2 (R00341, EC 4.1.1.49). Catalysed by phosphoenolpyruvate carboxykinase (ATP): LLW23_17455.
  Benzyl alcohol <=> Benzaldehyde. Benzyl alcohol + NAD+ <=> Benzaldehyde + NADH + H+ (R01763, EC 1.1.1.90). Catalysed by aryl-alcohol dehydrogenase: LLW23_13440.
  (Z)-But-2-ene-1,2,3-tricarboxylate <=> (2S,3R)-3-Hydroxybutane-1,2,3-tricarboxylate. (2S,3R)-3-Hydroxybutane-1,2,3-tricarboxylate <=> (Z)-But-2-ene-1,2,3-tricarboxylate + H2O (R04425, EC 4.2.1.99). Catalysed by aconitate hydratase A / 2-methylisocitrate dehydratase: acnA.
  Acetaldehyde <=> Acetate. Acetaldehyde + NAD+ + H2O <=> Acetate + NADH + H+ (R00710, EC 1.2.1.3). Catalysed by aldehyde dehydrogenase (NAD+): LLW23_03825.
  Glycolate <=> Glyoxylate. Glycolate + NAD+ <=> Glyoxylate + NADH + H+ (R00717, EC 1.1.1.26). Catalysed by glyoxylate reductase: LLW23_02760.
  Fumarate + Acetoacetate <=> 4-Fumarylacetoacetate. Acetoacetate + Fumarate <=> 4-Fumarylacetoacetate + H2O (R01364, EC 3.7.1.2). Catalysed by fumarylacetoacetate (FAA) hydrolase: LLW23_07745.
  (S)-Malate <=> Glyoxylate. (S)-Malate + CoA <=> Acetyl-CoA + H2O + Glyoxylate (R00472, EC 2.3.3.9). Catalysed by malate synthase: LLW23_06515.
